One subsystem of Generated by homology with MetaCyc database (JunGeng/Microbiota-D3), a genome-scale metabolic model of Parabacteroides distasonis ATCC 8503: 4 reactions and 5 genes.

reaction | equation | compartment | EC | gene rule | PMID
mannobiose 2-epimerase | 4-O-D-mannopyranosyl-D-mannose ⇌ beta-D-mannosyl-(1rarr4)-D-glucose | system | 5.1.3.11 | WP_005855199.1 | 21539815, 23093406, 24217874
4-O-beta-D-mannosyl-D-glucose phosphorylase | beta-D-mannosyl-(1rarr4)-D-glucose + phosphate ⇌ D-Glucose + alpha-D-mannose 1-phosphate | system | 2.4.1.281 | WP_005855202.1 | -
phosphomannomutase;phosphomannose mutase | alpha-D-mannose 1-phosphate ⇌ D-mannose-6-phosphate | system | 5.4.2.8 | WP_005858149.1 | -
phosphomannose isomerase;mannose-6-phosphate isomerase | D-mannose-6-phosphate ⇌ beta-D-fructofuranose 6-phosphate | system | 5.3.1.8 | FQN59_RS09195 [WP_009016577.1] or WP_011967210.1 | -

Subsystem: beta-(1,4)-mannan degradation